A KEGG organism pathway
Organism: Bdellovibrio bacteriovorus 109J (Prokaryotes > Bacteria > Bdellovibrionota > Bdellovibrio)
Genes are placed on KEGG's reference pathway by orthology. The organism may not use every step.

Reaction sequence 1 (genes listed for only part of it):
1. Geranylgeranyl diphosphate => Prephytoene diphosphate. 2 Geranylgeranyl diphosphate <=> Diphosphate + Prephytoene diphosphate (R02065, EC 2.5.1.32). Catalysed by 15-cis-phytoene synthase: EP01_04735.
2. Prephytoene diphosphate => 15-cis-Phytoene. Prephytoene diphosphate <=> Diphosphate + 15-cis-Phytoene (R04218, EC 2.5.1.32). Catalysed by 15-cis-phytoene synthase: EP01_04735.
3. 15-cis-Phytoene => 15,9'-dicis-Phytofluene. Reaction R09653. No gene is listed for this step.
4. 15,9'-dicis-Phytofluene => 9,15,9'-tricis-zeta-Carotene. Reaction R09654. No gene is listed for this step.
5. 9,15,9'-tricis-zeta-Carotene => 9,9'-dicis-zeta-Carotene. Reaction R09655. No gene is listed for this step.
6. 9,9'-dicis-zeta-Carotene => 7,9,9'-tricis-Neurosporene. Reaction R09656. No gene is listed for this step.
7. 7,9,9'-tricis-Neurosporene => 7,9,7',9'-tetracis-Lycopene. Reaction R09658. No gene is listed for this step.
8. 7,9,7',9'-tetracis-Lycopene => Lycopene. Reaction R07512. No gene is listed for this step.
9. From the product of step 2: 15-cis-Phytoene => all-trans-Phytofluene. 15-cis-Phytoene + Acceptor <=> all-trans-Phytofluene + Reduced acceptor (R09692, EC 1.3.99.28, 1.3.99.29, 1.3.99.31). Catalysed by phytoene desaturase: EP01_04730.
10. all-trans-Phytofluene => all-trans-zeta-Carotene. all-trans-Phytofluene + Acceptor <=> all-trans-zeta-Carotene + Reduced acceptor (R04787, EC 1.3.99.28, 1.3.99.29, 1.3.99.31). Catalysed by phytoene desaturase: EP01_04730.
11. all-trans-zeta-Carotene => all-trans-Neurosporene. all-trans-zeta-Carotene + Reduced acceptor + Oxygen <=> all-trans-Neurosporene + 2 H2O + Acceptor (R04798, EC 1.3.99.26, 1.3.99.28, 1.3.99.31). Catalysed by phytoene desaturase: EP01_04730.
12. all-trans-Neurosporene => Lycopene. all-trans-Neurosporene + Reduced acceptor + Oxygen <=> Lycopene + Acceptor + 2 H2O (R04800, EC 1.3.99.26, 1.3.99.31). Catalysed by phytoene desaturase: EP01_04730.

Further reactions:
* Prephytoene diphosphate => 15-cis-Phytoene. Prephytoene diphosphate <=> all-trans-Phytoene + Diphosphate (R07270, EC 2.5.1.32). Catalysed by 15-cis-phytoene synthase: EP01_04735.

The pathway described above: Carotenoid biosynthesis - Bdellovibrio bacteriovorus 109J
KEGG pathway bbac00906
Class: Metabolism > Metabolism of terpenoids and polyketides

Modules complete in this genome:
* Lycopene biosynthesis, geranylgeranyl-PP => lycopene (M00097)
